Pathway: Metabolic pathways - Serinus canaria (common canary) (part 13 of 13)
KEGG pathway scan01100
Organism: Serinus canaria (common canary) (Eukaryotes > Animals > Birds > Passeriformes)
Genes are placed on KEGG's reference pathway by orthology. The organism may not use every step.

Further reactions
Type II A antigen <=> IV2Fuc-nLc4Cer. UDP-N-acetyl-D-galactosamine + IV2Fuc-nLc4Cer <=> UDP + Type II A antigen (R06187, EC 2.4.1.40). Catalysed by histo-blood group ABO system transferase: 103821701.
Type IIIH glycolipid <=> Type IIIA glycolipid. UDP-N-acetyl-D-galactosamine + Type IIIH glycolipid <=> UDP + Type IIIA glycolipid (R06197, EC 2.4.1.40). Catalysed by histo-blood group ABO system transferase: 103821701.
20-HETE <=> Arachidonate. Arachidonate + [Reduced NADPH---hemoprotein reductase] + Oxygen <=> 20-HETE + [Oxidized NADPH---hemoprotein reductase] + H2O (R07041, EC 1.14.14.80). Catalysed by long-chain fatty acid omega-monooxygenase: 103826258.
11H-14,15-EETA <=> 15(S)-HPETE. 15(S)-HPETE <=> 11H-14,15-EETA (R07043, EC 1.14.14.1). Catalysed by cytochrome P450 family 2 subfamily C: 103813978, 103819903; cytochrome P450 family 2 subfamily J: 103815060, CYP2J19.
15(S)-HPETE <=> (15S)-15-Hydroxy-5,8,11-cis-13-trans-eicosatetraenoate. 2 Glutathione + 15(S)-HPETE <=> Glutathione disulfide + (15S)-15-Hydroxy-5,8,11-cis-13-trans-eicosatetraenoate + H2O (R07035, EC 1.11.1.12). Catalysed by phospholipid-hydroperoxide glutathione peroxidase: GPX4.
15(S)-HPETE <=> 15H-11,12-EETA (R07042, EC 1.14.14.1). Catalysed by cytochrome P450 family 2 subfamily C: 103813978, 103819903; cytochrome P450 family 2 subfamily J: 103815060, CYP2J19.
15H-11,12-EETA <=> 11,12,15-THETA. 15H-11,12-EETA + H2O <=> 11,12,15-THETA (R07044, EC 1.14.14.1). Catalysed by cytochrome P450 family 2 subfamily J: 103815060, CYP2J19.
11H-14,15-EETA <=> 11,14,15-THETA. 11H-14,15-EETA + H2O <=> 11,14,15-THETA (R07045, EC 1.14.14.1). Catalysed by cytochrome P450 family 2 subfamily J: 103815060, CYP2J19.
19(S)-HETE <=> Arachidonate. Arachidonate + [Reduced NADPH---hemoprotein reductase] + Oxygen <=> 19(S)-HETE + [Oxidized NADPH---hemoprotein reductase] + H2O (R07046, EC 1.14.14.1, 1.14.14.80). Catalysed by cytochrome P450 family 2 subfamily J: 103815060, CYP2J19; long-chain fatty acid omega-monooxygenase: 103826258.
9(10)-EpOME <=> Linoleate. Linoleate + Oxygen + NADPH + H+ <=> 9(10)-EpOME + NADP+ + H2O (R07055, EC 1.14.14.1). Catalysed by cytochrome P450 family 2 subfamily C: 103813978, 103819903; cytochrome P450 family 2 subfamily J: 103815060, CYP2J19; cytochrome P450 family 3 subfamily A: 103817855.
12(13)-EpOME <=> Linoleate. Linoleate + Oxygen + NADPH + H+ <=> 12(13)-EpOME + NADP+ + H2O (R07056, EC 1.14.14.1). Catalysed by cytochrome P450 family 2 subfamily C: 103813978, 103819903; cytochrome P450 family 2 subfamily J: 103815060, CYP2J19; cytochrome P450 family 3 subfamily A: 103817855.
1-(1-Alkenyl)-sn-glycero-3-phosphoethanolamine <=> O-1-Alk-1-enyl-2-acyl-sn-glycero-3-phosphoethanolamine. O-1-Alk-1-enyl-2-acyl-sn-glycero-3-phosphoethanolamine + H2O <=> 1-(1-Alkenyl)-sn-glycero-3-phosphoethanolamine + Carboxylate (R07379, EC 3.1.1.4). Catalysed by secretory phospholipase A2: PLA2G10, PLA2G1B, PLA2G3, PROCA1, PLA2G12B, 103824340, 103824355, 103824356, PLA2G12A, 103827085, 115484461; phospholipase B1, membrane-associated: PLB1; cytosolic phospholipase A2: PLA2G4A, PLA2G4F, 103826647, 103826648, 103826650, 103826977, 103826978, 103826979, 103826981, PLA2G4B; calcium-independent phospholipase A2: PLA2G6.
1-(1-Alkenyl)-sn-glycero-3-phosphoethanolamine <=> 1-(1-Alkenyl)-sn-glycerol. 1-(1-Alkenyl)-sn-glycero-3-phosphoethanolamine + H2O <=> 1-(1-Alkenyl)-sn-glycerol + Ethanolamine phosphate (R07380, EC 3.1.4.-). Catalysed by ectonucleotide pyrophosphatase/phosphodiesterase family member 6: ENPP6 (103825703).
1-(1-Alkenyl)-sn-glycero-3-phosphoethanolamine <=> 1-(1-Alkenyl)-sn-glycero-3-phosphate. 1-(1-Alkenyl)-sn-glycero-3-phosphoethanolamine + H2O <=> 1-(1-Alkenyl)-sn-glycero-3-phosphate + Ethanolamine (R07388, EC 3.1.4.39). Catalysed by ectonucleotide pyrophosphatase/phosphodiesterase family member 2: ENPP2 (103814272); lysophospholipase D: GDPD1 (103820165), 108963665.
9-cis-Retinal <=> 9-cis-Retinoic acid. 9-cis-Retinal + Oxygen + H2O <=> 9-cis-Retinoic acid + Hydrogen peroxide (R08384, EC 1.2.3.1). Catalysed by aldehyde oxidase: AOX1.
9-cis-Retinal <=> 9-cis-Retinoic acid. 9-cis-Retinal + NAD+ + H2O <=> 9-cis-Retinoic acid + NADH + H+ (R08385, EC 1.2.1.36). Catalysed by retinal dehydrogenase: ALDH1A2, ALDH1A3, ALDH1A1.
9-cis-Retinol <=> 9-cis-Retinal. 9-cis-Retinol + NADP+ <=> 9-cis-Retinal + NADPH + H+ (R08383, EC 1.1.1.-). Catalysed by retinol dehydrogenase 12: 103826955.
Allopregnanolone <=> 5alpha-Pregnane-3alpha,17alpha-diol-20-one. Allopregnanolone + [Reduced NADPH---hemoprotein reductase] + Oxygen <=> 5alpha-Pregnane-3alpha,17alpha-diol-20-one + [Oxidized NADPH---hemoprotein reductase] + H2O (R13213, EC 1.14.14.19). Catalysed by steroid 17alpha-monooxygenase / 17alpha-hydroxyprogesterone deacetylase: 103813852.
N-Acetyl-D-galactosamine <=> N-Acetyl-alpha-D-galactosamine 1-phosphate. N-Acetyl-D-galactosamine + ATP <=> N-Acetyl-alpha-D-galactosamine 1-phosphate + ADP (R08967, EC 2.7.1.157). Catalysed by N-acetylgalactosamine kinase: GALK2 (103816023).
Links Long-chain acyl-CoA and CoA. Long-chain acyl-CoA + H2O <=> Long-chain fatty acid + CoA (R09450, EC 3.1.2.2). Catalysed by acyl-coenzyme A thioesterase 1/2/4: 103826634, 103826653, 103826968, 108961264; acyl-coenzyme A thioesterase 7: ACOT7; acyl-coenzyme A thioesterase MBLAC2: MBLAC2 (103821052).
Phosphatidylinositol-3,4,5-trisphosphate <=> 1-Phosphatidyl-1D-myo-inositol 3,4-bisphosphate. Phosphatidylinositol-3,4,5-trisphosphate + H2O <=> 1-Phosphatidyl-1D-myo-inositol 3,4-bisphosphate + Orthophosphate (R09827, EC 3.1.3.36, 3.1.3.86). Catalysed by inositol polyphosphate 5-phosphatase INPP5B/F: OCRL, INPP5B; phosphatidylinositol-3,4,5-trisphosphate 5-phosphatase 1: INPP5D (103815664); phosphatidylinositol-3,4,5-trisphosphate 5-phosphatase 2: 103816565, INPPL1 (103820748); inositol polyphosphate 5-phosphatase INPP5E: INPP5E; synaptojanin: SYNJ1, SYNJ2.
Leukotriene C4 <=> Leukotriene D4. Leukotriene C4 + H2O <=> Leukotriene D4 + L-Glutamate (R09875, EC 3.4.19.14). Catalysed by gamma-glutamyltranspeptidase / glutathione hydrolase / leukotriene-C4 hydrolase: GGT5, GGT1.
2,3-Epoxymenaquinone <=> Menaquinone. 2,3-Epoxymenaquinone + Dithiothreitol <=> Menaquinone + Oxidized dithiothreitol + H2O (R09992, EC 1.17.4.4). Catalysed by vitamin-K-epoxide reductase (warfarin-sensitive): VKORC1L1, 103824717.
Linamarin <=> Acetone cyanohydrin. Linamarin + H2O <=> Acetone cyanohydrin + beta-D-Glucose (R10040, EC 3.2.1.21). Catalysed by beta-glucosidase: 103822644.
N-Acetylaspartylglutamylglutamate <=> N-Acetylaspartylglutamate. N-Acetylaspartylglutamylglutamate + H2O <=> N-Acetylaspartylglutamate + L-Glutamate (R10688, EC 3.4.17.21). Catalysed by glutamate carboxypeptidase II (folate hydrolase 1): 103827252.
N-Acetylaspartylglutamate <=> N-Acetyl-L-aspartate. ATP + N-Acetyl-L-aspartate + L-Glutamate <=> ADP + Orthophosphate + N-Acetylaspartylglutamate (R10678, EC 6.3.2.41). Catalysed by beta-citrylglutamate/N-acetylaspartylglutamate synthase: RIMKLB.
N-Acetylaspartylglutamate <=> N-Acetyl-L-aspartate. N-Acetylaspartylglutamate + H2O <=> N-Acetyl-L-aspartate + L-Glutamate (R10687, EC 3.4.17.21). Catalysed by glutamate carboxypeptidase II (folate hydrolase 1): 103827252.
Very-long-chain (3R)-3-hydroxyacyl-CoA <=> Very-long-chain 3-oxoacyl-CoA. Very-long-chain (3R)-3-hydroxyacyl-CoA + NADP+ <=> Very-long-chain 3-oxoacyl-CoA + NADPH + H+ (R10826, EC 1.1.1.330). Catalysed by 17beta-estradiol 17-dehydrogenase / very-long-chain 3-oxoacyl-CoA reductase: HSD17B12.
Very-long-chain (3R)-3-hydroxyacyl-CoA <=> Very-long-chain trans-2,3-dehydroacyl-CoA. Very-long-chain (3R)-3-hydroxyacyl-CoA <=> Very-long-chain trans-2,3-dehydroacyl-CoA + H2O (R10827, EC 4.2.1.134). Catalysed by very-long-chain (3R)-3-hydroxyacyl-CoA dehydratase: HACD1 (103812789), HACD2 (103814311), HACD3 (103816239), HACD4 (103819442).
1-Phosphatidyl-1D-myo-inositol 3,5-bisphosphate <=> 1-Phosphatidyl-1D-myo-inositol 5-phosphate. 1-Phosphatidyl-1D-myo-inositol 3,5-bisphosphate + H2O <=> 1-Phosphatidyl-1D-myo-inositol 5-phosphate + Orthophosphate (R10928, EC 3.1.3.95). Catalysed by myotubularin: MTM1; myotubularin-related protein 1/2: MTMR1 (103816364), MTMR2 (103827274); myotubularin-related protein 3/4: MTMR3 (103817983), MTMR4 (103820040); myotubularin-related protein 6/7/8: MTMR6 (103812545), MTMR8 (103816328), MTMR7 (103826200); myotubularin-related protein 14: MTMR14 (103817175).
1-Phosphatidyl-1D-myo-inositol 5-phosphate <=> 1-Phosphatidyl-D-myo-inositol 4,5-bisphosphate. ATP + 1-Phosphatidyl-1D-myo-inositol 5-phosphate <=> ADP + 1-Phosphatidyl-D-myo-inositol 4,5-bisphosphate (R05803, EC 2.7.1.149). Catalysed by 1-phosphatidylinositol-5-phosphate 4-kinase: PIP4K2A (103812774), PIP4K2B (103821559).
(S)-2-Aminobutanoate <=> 2-Oxobutanoate. (S)-2-Aminobutanoate + 2-Oxoglutarate <=> 2-Oxobutanoate + L-Glutamate (R10991, EC 2.6.1.42). Catalysed by branched-chain amino acid aminotransferase: BCAT1.
(S)-2-Aminobutanoate <=> 2-Oxobutanoate. L-Alanine + 2-Oxobutanoate <=> Pyruvate + (S)-2-Aminobutanoate (R10992, EC 2.6.1.44). Catalysed by alanine-glyoxylate transaminase / (R)-3-amino-2-methylpropionate-pyruvate transaminase: AGXT2.
(S)-2-Aminobutanoate <=> gamma-L-Glutamyl-L-2-aminobutyrate. ATP + L-Glutamate + (S)-2-Aminobutanoate <=> ADP + Orthophosphate + gamma-L-Glutamyl-L-2-aminobutyrate (R10993, EC 6.3.2.2). Catalysed by glutamate---cysteine ligase catalytic subunit: GCLC; glutamate---cysteine ligase regulatory subunit: GCLM.
gamma-L-Glutamyl-L-2-aminobutyrate <=> Ophthalmate. ATP + gamma-L-Glutamyl-L-2-aminobutyrate + Glycine <=> ADP + Orthophosphate + Ophthalmate (R10994, EC 6.3.2.3). Catalysed by glutathione synthase: GSS.
1-Phosphatidyl-1D-myo-inositol 3,5-bisphosphate <=> 1-Phosphatidyl-1D-myo-inositol 3-phosphate. 1-Phosphatidyl-1D-myo-inositol 3,5-bisphosphate + H2O <=> 1-Phosphatidyl-1D-myo-inositol 3-phosphate + Orthophosphate (R12124, EC 3.1.3.-). Catalysed by phosphatidylinositol 3,5-bisphosphate 5-phosphatase: FIG4 (103818678).
Polyprenol <=> Dolichol. Dolichol + NADP+ <=> Polyprenol + NADPH + H+ (R12299, EC 1.3.1.94). Catalysed by 3-oxo-5-alpha-steroid 4-dehydrogenase 3 / polyprenol reductase: SRD5A3.
Dolichol <=> Dolichyl phosphate. CTP + Dolichol <=> CDP + Dolichyl phosphate (R01018, EC 2.7.1.108). Catalysed by dolichol kinase: DOLK (103819015).
Dolichol <=> Dolichal. Dolichol + NADP+ <=> Dolichal + NADPH + H+ (R13403, EC 1.1.1.441). Catalysed by polyprenol dehydrogenase [NAD(P)H]: DHRSX (103812314).
Dolichal <=> ditrans,polycis-Polyprenal. Dolichal + NADP+ <=> ditrans,polycis-Polyprenal + NADPH + H+ (R13444, EC 1.3.1.94). Catalysed by 3-oxo-5-alpha-steroid 4-dehydrogenase 3 / polyprenol reductase: SRD5A3.
C22972 <=> C22966 + Hexadecanoic acid. C22972 + H2O <=> C22966 + Hexadecanoic acid (R12687, EC 3.-.-.-). Catalysed by GPI inositol-deacylase: PGAP1.
C22966 <=> C22967. C22966 + H2O <=> C22967 + Unsaturated fatty acid (R13395, EC 3.1.1.-). Catalysed by post-GPI attachment to proteins factor 3: PGAP3.
Daidzin <=> Daidzein. Daidzin + H2O <=> Daidzein + beta-D-Glucose (R13051, EC 3.2.1.21). Catalysed by beta-glucosidase: 103822644.
Globo-H <=> Globo-A. Globo-H + UDP-N-acetyl-D-galactosamine <=> Globo-A + UDP (R13171, EC 2.4.1.40). Catalysed by histo-blood group ABO system transferase: 103821701.
Globo-H <=> Globo-B. Globo-H + UDP-D-galactose <=> Globo-B + UDP (R13172, EC 2.4.1.37). Catalysed by histo-blood group ABO system transferase: 103821701.
5alpha-Pregnane-3,20-dione <=> 5alpha-Pregnan-17alpha-ol-3,20-dione. 5alpha-Pregnane-3,20-dione + [Reduced NADPH---hemoprotein reductase] + Oxygen <=> 5alpha-Pregnan-17alpha-ol-3,20-dione + [Oxidized NADPH---hemoprotein reductase] + H2O (R13212, EC 1.14.14.19). Catalysed by steroid 17alpha-monooxygenase / 17alpha-hydroxyprogesterone deacetylase: 103813852.
(GlcN)1 (Man)3 (EtN)2 (P)2 (protein)1 (Ino-P)1 <=> (GalNAc)1 (GlcN)1 (Man)3 (EtN)2 (P)2 (protein)1 (Ino-P)1. UDP-N-acetyl-D-galactosamine + G13046 <=> UDP + G13350 (R13390). Catalysed by post-GPI attachment to proteins factor 4: 103821444, 115485155.
Polyprenol <=> ditrans,polycis-Polyprenal. Polyprenol + NAD+ <=> ditrans,polycis-Polyprenal + NADH + H+ (R13402, EC 1.1.1.441). Catalysed by polyprenol dehydrogenase [NAD(P)H]: DHRSX.
21-Deoxycortisol <=> 11beta-Hydroxyandrost-4-ene-3,17-dione. 21-Deoxycortisol + [Reduced NADPH---hemoprotein reductase] + Oxygen <=> 11beta-Hydroxyandrost-4-ene-3,17-dione + Acetate + [Oxidized NADPH---hemoprotein reductase] + H2O (R13460, EC 1.14.14.32). Catalysed by steroid 17alpha-monooxygenase / 17alpha-hydroxyprogesterone deacetylase: 103813852.
Acyl-[acyl-carrier protein] + Malonyl-[acyl-carrier protein] <=> 3-Oxoacyl-[acyl-carrier protein] + CO2 + Acyl-carrier protein (R02768, EC 2.3.1.179). Catalysed by 3-oxoacyl-[acyl-carrier-protein] synthase II: OXSM.

Other genes on the map
103816798: cytochrome b-c1 complex subunit Rieske, mitochondrial [K00411; EC 7.1.1.8]
CYTB (37275803): cytochrome b [K00412]
103817013: cytochrome b-c1 complex subunit 1, mitochondrial [K00414]
103817677: cytochrome b-c1 complex subunit 2, mitochondrial [K00415]
103814992: cytochrome b-c1 complex subunit 6, mitochondrial isoform X1 [K00416]
103813689: cytochrome b-c1 complex subunit 7 isoform X1 [K00417]
103817388: cytochrome b-c1 complex subunit 8 [K00418]
103817985: cytochrome b-c1 complex subunit 9 [K00419]
SCD (103814192): acyl-CoA desaturase [K00507; EC 1.14.19.1]
SCD5 (103826280): stearoyl-CoA desaturase 5 [K00507; EC 1.14.19.1]
103812436: galactosylgalactosylxylosylprotein 3-beta-glucuronosyltransferase 1-like isoform X1 [K00735; EC 2.4.1.135]
B3GAT1 (103823633): galactosylgalactosylxylosylprotein 3-beta-glucuronosyltransferase 1 isoform X4 [K00735; EC 2.4.1.135]
ST6GAL2 (103812379): beta-galactoside alpha-2,6-sialyltransferase 2 [K00779; EC 2.4.3.1]
ATP4B (103812391): H+/K+-exchanging ATPase subunit beta [K01543; EC 7.2.2.19]
ATP12A (103823636): non-gastric H+/K+-exchanging ATPase [K01544; EC 7.2.2.19]
GLCE (103816259): D-glucuronyl C5-epimerase [K01793; EC 5.1.3.17]
ATP8 (37275786): F-type H+-transporting ATPase subunit 8 [K02125]
ATP6 (37275785): F-type H+-transporting ATPase subunit a [K02126]
ATP5PB (103823270): F-type H+-transporting ATPase subunit b [K02127]
ATP5MC3 (103814696): F-type H+-transporting ATPase subunit c [K02128]
ATP5MF (103817612): F-type H+-transporting ATPase subunit f [K02130]
CUNH17orf80 (103819753): F-type H+-transporting ATPase subunit f [K02130]
ATP5PF (103823755): F-type H+-transporting ATPase subunit 6 [K02131]
ATP5F1A (103820647): F-type H+-transporting ATPase subunit alpha [K02132]
103824915: F-type H+-transporting ATPase subunit alpha [K02132]
ATP5F1B (103825030): F-type H+-transporting ATPase subunit beta [K02133; EC 7.1.2.2]
ATP5F1D (108963054): F-type H+-transporting ATPase subunit delta [K02134]
ATP5F1E (103818739): F-type H+-transporting ATPase subunit epsilon [K02135]
ATP5F1C (103813580): F-type H+-transporting ATPase subunit gamma [K02136]
ATP5PO (103824421): F-type H+-transporting ATPase subunit O [K02137]
ATP5PD (103819838): F-type H+-transporting ATPase subunit d [K02138]
ATP6V1H (103812255): V-type H+-transporting ATPase subunit H [K02144]
ATP6V1A (103827128): V-type H+-transporting ATPase subunit A [K02145; EC 7.1.2.2]
ATP6V0D2 (103813339): V-type H+-transporting ATPase subunit d [K02146]
ATP6V0D1 (103816680): V-type H+-transporting ATPase subunit d [K02146]
ATP6V1B2 (103824521): V-type proton ATPase subunit B, brain isoform [K02147]
ATP6V1C1 (103813965): V-type H+-transporting ATPase subunit C [K02148]
ATP6V1C2 (103820551): V-type H+-transporting ATPase subunit C [K02148]
ATP6V1D (103826594): V-type H+-transporting ATPase subunit D [K02149]
ATP6V1E1 (103820466): V-type H+-transporting ATPase subunit E [K02150]
ATP6V1F (115485230): V-type H+-transporting ATPase subunit F [K02151]
ATP6V1G3 (103814836): V-type H+-transporting ATPase subunit G [K02152]
ATP6V1G1 (103819167): V-type H+-transporting ATPase subunit G [K02152]
ATP6V0E1 (103824104): V-type H+-transporting ATPase subunit e [K02153]
ATP6V0A2 (103818329): V-type proton ATPase 116 kDa subunit a [K02154]
ATP6V0A4 (103819640): V-type proton ATPase 116 kDa subunit a [K02154]
103821566: V-type proton ATPase 116 kDa subunit a [K02154]
ATP6V0A1 (103821723): LOW QUALITY PROTEIN: V-type proton ATPase 116 kDa subunit a [K02154]
TCIRG1 (103822300): LOW QUALITY PROTEIN: V-type proton ATPase 116 kDa subunit a [K02154]
ATP6V0C (103817966): V-type H+-transporting ATPase 16kDa proteolipid subunit [K02155]
COX1 (37275795): cytochrome c oxidase subunit I [K02256; EC 7.1.1.9]
103819978: cytochrome c oxidase assembly protein subunit 11 [K02258]
103827112: cytochrome c oxidase assembly protein subunit 17 [K02260]
COX2 (37275782): cytochrome c oxidase subunit II [K02261]
COX3 (37275783): cytochrome c oxidase subunit III [K02262]
103816871: cytochrome c oxidase subunit 4 isoform 1, mitochondrial [K02263]
103823185: cytochrome c oxidase subunit 5A, mitochondrial [K02264]
103825440: cytochrome c oxidase subunit 5B, mitochondrial [K02265]
103818040: cytochrome c oxidase subunit 6A1, mitochondrial [K02266]
103813813: cytochrome c oxidase subunit 6C-2 isoform X1 [K02268]
COX7A2L (103817025): cytochrome c oxidase subunit 7A-related protein, mitochondrial isoform X1 [K02270]
103819677: cytochrome c oxidase subunit 7A2, mitochondrial [K02270]
103816343: cytochrome c oxidase subunit 7B, mitochondrial [K02271]
108963315: cytochrome c oxidase subunit 7C, mitochondrial [K02272]
GNPDA1 (103817395): glucosamine-6-phosphate isomerase 1 [K02564; EC 3.5.99.6]
GNPDA2 (103824997): glucosamine-6-phosphate isomerase 2 isoform X1 [K02564; EC 3.5.99.6]
NDST1 (103817309): bifunctional heparan sulfate N-deacetylase/N-sulfotransferase 1 [K02576; EC 3.5.1.-, 2.8.2.8]
NDST2 (103813997): bifunctional heparan sulfate N-deacetylase/N-sulfotransferase 2 [K02577; EC 3.5.1.-, 2.8.2.8]
103821426: bifunctional heparan sulfate N-deacetylase/N-sulfotransferase 3 [K02578; EC 3.5.1.-, 2.8.2.8]
NDST4 (103821398): bifunctional heparan sulfate N-deacetylase/N-sulfotransferase 4 [K02579; EC 3.5.1.-, 2.8.2.8]
SLC33A1 (103815574): acetyl-coenzyme A transporter 1 [K03372; EC 2.3.1.-]
ATP6V0B (103814964): V-type H+-transporting ATPase 21kDa proteolipid subunit [K03661]
ATP6AP1 (103813476): V-type H+-transporting ATPase S1 subunit [K03662]
ST3GAL6 (103827065): type 2 lactosamine alpha-2,3-sialyltransferase isoform X6 [K03792; EC 2.4.3.6]
NDUFS4 (103821025): NADH dehydrogenase (ubiquinone) Fe-S protein 4 [K03937]
NDUFS5 (103823494): NADH dehydrogenase (ubiquinone) Fe-S protein 5 [K03938]
NDUFS6 (103815557): NADH dehydrogenase (ubiquinone) Fe-S protein 6 [K03939]
NDUFV3 (103815888): NADH dehydrogenase (ubiquinone) flavoprotein 3 [K03944]
NDUFA1 (103816398): NADH dehydrogenase (ubiquinone) 1 alpha subcomplex subunit 1 [K03945]
NDUFA2 (103817222): NADH dehydrogenase (ubiquinone) 1 alpha subcomplex subunit 2 [K03946]
COXFA4 (103813122): NADH dehydrogenase (ubiquinone) 1 alpha subcomplex subunit 4 [K03948]
NDUFA5 (103813478): NADH dehydrogenase (ubiquinone) 1 alpha subcomplex subunit 5 [K03949]
NDUFA6 (103813310): NADH dehydrogenase (ubiquinone) 1 alpha subcomplex subunit 6 [K03950]
NDUFA7 (103821880): NADH dehydrogenase (ubiquinone) 1 alpha subcomplex subunit 7 [K03951]
NDUFA8 (103818939): NADH dehydrogenase (ubiquinone) 1 alpha subcomplex subunit 8 [K03952]
NDUFA9 (103819557): NADH dehydrogenase (ubiquinone) 1 alpha subcomplex subunit 9 [K03953]
NDUFA10 (103814773): NADH dehydrogenase (ubiquinone) 1 alpha subcomplex subunit 10 [K03954]
NDUFAB1 (103817799): NADH dehydrogenase (ubiquinone) 1 alpha/beta subcomplex 1, acyl-carrier protein [K03955]
NDUFA11 (103821968): NADH dehydrogenase (ubiquinone) 1 alpha subcomplex subunit 11 [K03956]
NDUFB1 (103826469): NADH dehydrogenase (ubiquinone) 1 beta subcomplex subunit 1 [K03957]
NDUFB2 (103819613): NADH dehydrogenase (ubiquinone) 1 beta subcomplex subunit 2 [K03958]
NDUFB3 (103814510): NADH dehydrogenase (ubiquinone) 1 beta subcomplex subunit 3 [K03959]
NDUFB4 (103827120): NADH dehydrogenase (ubiquinone) 1 beta subcomplex subunit 4 [K03960]
NDUFB5 (103815311): NADH dehydrogenase (ubiquinone) 1 beta subcomplex subunit 5 [K03961]
NDUFB6 (103817783): NADH dehydrogenase (ubiquinone) 1 beta subcomplex subunit 6 [K03962]
NDUFB8 (103813968): NADH dehydrogenase (ubiquinone) 1 beta subcomplex subunit 8 [K03964]
NDUFB9 (103814491): NADH dehydrogenase (ubiquinone) 1 beta subcomplex subunit 9 [K03965]
NDUFB10 (103817572): NADH dehydrogenase (ubiquinone) 1 beta subcomplex subunit 10 [K03966]
NDUFC1 (103822534): NADH dehydrogenase (ubiquinone) 1 subunit C1 [K03967]
NDUFC2 (103827225): NADH dehydrogenase (ubiquinone) 1 subunit C2 [K03968]
PIGK (103814944): GPI-anchor transamidase [K05290]
PIGS (103820121): GPI transamidase component PIG-S [K05291]
PIGT (103818794): GPI transamidase component PIG-T [K05292]
PIGU (103823685): phosphatidylinositol glycan anchor biosynthesis class U protein isoform X1 [K05293]
103812888: cytochrome c [K08738]
B4GALNT3 (103820514): beta-1,4-N-acetylgalactosaminyltransferase 3 [K09656; EC 2.4.1.244]
B4GALNT4 (103827051): LOW QUALITY PROTEIN: N-acetyl-beta-glucosaminyl-glycoprotein 4-beta-N-acetylgalactosaminyltransferase 1 [K09657; EC 2.4.1.244]
CHST8 (103821147): carbohydrate sulfotransferase 8 [K09672; EC 2.8.2.-]
CHST9 (103816057): carbohydrate sulfotransferase 9 [K09673; EC 2.8.2.-]
103826659: carbohydrate sulfotransferase 9-like [K09673; EC 2.8.2.-]
CHST10 (103812359): carbohydrate sulfotransferase 10 [K09674; EC 2.8.2.-]
B3GAT2 (103822647): LOW QUALITY PROTEIN: galactosylgalactosylxylosylprotein 3-beta-glucuronosyltransferase 2 [K10157; EC 2.4.1.135]
FADS1 (103822124): acyl-CoA (8-3)-desaturase [K10224; EC 1.14.19.44]
103822125: acyl-CoA (8-3)-desaturase (Delta-5 desaturase) [K10224; EC 1.14.19.44]
103822228: acyl-CoA (8-3)-desaturase (Delta-5 desaturase) [K10224; EC 1.14.19.44]
NDUFB11 (115485390): NADH dehydrogenase (ubiquinone) 1 beta subcomplex subunit 11 [K11351]
NDUFA12 (103813395): NADH dehydrogenase (ubiquinone) 1 alpha subcomplex subunit 12 [K11352]
PDHX (103826729): dihydrolipoamide dehydrogenase-binding protein of pyruvate dehydrogenase complex [K13997]
103825204: 6-phosphofructo-2-kinase / fructose-2,6-biphosphatase 1 [K19028; EC 2.7.1.105, 3.1.3.46]
PFKFB2 (103822399): 6-phosphofructo-2-kinase/fructose-2, 6-bisphosphatase 2 isoform X2 [K19029; EC 2.7.1.105, 3.1.3.46]
103816970: 6-phosphofructo-2-kinase / fructose-2,6-biphosphatase 4 [K19030; EC 2.7.1.105, 3.1.3.46]

Modules complete in this genome
C19/C18-Steroid hormone biosynthesis, pregnenolone => androstenedione => estrone (M00110)
Serine biosynthesis, glycerate-3P => serine (M00020)
GABA (gamma-Aminobutyrate) shunt (M00027)
Thyroid hormone biosynthesis, tyrosine => triiodothyronine/thyroxine (M00043)
C10-C20 isoprenoid biosynthesis, non-plant eukaryotes (M00367)
Urea cycle (M00029)
Methionine degradation (M00035)
Ubiquinone biosynthesis, eukaryotes, 4-hydroxybenzoate + polyprenyl-PP => ubiquinone (M00128)
Pyrimidine degradation, uracil => beta-alanine, thymine => 3-aminoisobutanoate (M00046)
Adenine ribonucleotide biosynthesis, IMP => ADP,ATP (M00049)
Guanine ribonucleotide biosynthesis, IMP => GDP,GTP (M00050)
Pyrimidine ribonucleotide biosynthesis, UMP => UDP/UTP,CDP/CTP (M00052)
Inositol phosphate metabolism, PI=> PIP2 => Ins(1,4,5)P3 => Ins(1,3,4,5)P4 (M00130)
Inositol phosphate metabolism, Ins(1,3,4)P3 => phytate (M00132)
Polyamine biosynthesis, arginine => ornithine => putrescine (M00134)
Deoxyribonucleotide biosynthesis, ADP/GDP/CDP/UDP => dATP/dGTP/dCTP/dUTP (M00053)
beta-Oxidation, acyl-CoA synthesis (M00086)
GABA biosynthesis, eukaryotes, putrescine => GABA (M00135)
GPI-anchor biosynthesis, core oligosaccharide (M00065)
Lactosylceramide biosynthesis (M00066)
C1-unit interconversion, eukaryotes (M00141)
NADH:ubiquinone oxidoreductase, mitochondria (M00142)
N-glycan precursor biosynthesis (M00055)
Glycosaminoglycan biosynthesis, chondroitin sulfate backbone (M00058)
Glycosaminoglycan biosynthesis, heparan sulfate backbone (M00059)
Cysteine biosynthesis, homocysteine + serine => cysteine (M00338)
Melatonin biosynthesis, animals, tryptophan => serotonin => melatonin (M00037)
Tryptophan metabolism, tryptophan => kynurenine => 2-aminomuconate (M00038)
Tyrosine degradation, tyrosine => homogentisate (M00044)
Histidine degradation, histidine => N-formiminoglutamate => glutamate (M00045)
Creatine pathway (M00047)
Glycolysis, core module involving three-carbon compounds (M00002)
Gluconeogenesis, oxaloacetate => fructose-6P (M00003)
Pentose phosphate pathway (Pentose phosphate cycle) (M00004)
PRPP biosynthesis, ribose-5P => PRPP (M00005)
Pentose phosphate pathway, oxidative phase, glucose-6P => ribulose-5P (M00006)
Glycolysis (Embden-Meyerhof pathway), glucose => pyruvate (M00001)
Glutathione biosynthesis, glutamate => glutathione (M00118)
Fatty acid elongation in endoplasmic reticulum (M00415)
Pentose phosphate pathway, non-oxidative phase, fructose-6P => ribose-5P (M00007)
Cholecalciferol biosynthesis (M00103)
Glucuronate pathway (uronate pathway) (M00014)
Proline biosynthesis, glutamate => proline (M00015)
Coenzyme A biosynthesis, pantothenate => CoA (M00120)
C5 isoprenoid biosynthesis, mevalonate pathway (M00095)
Acylglycerol degradation (M00098)
Sphingosine biosynthesis (M00099)
Sphingosine degradation (M00100)
Propanoyl-CoA metabolism, propanoyl-CoA => succinyl-CoA (M00741)
UDP-Glc biosynthesis, Glc => UDP-Glc (M00549)
Betaine biosynthesis, choline => betaine (M00555)
Glycine cleavage system (M00621)
Galactose degradation, Leloir pathway, galactose => alpha-D-glucose-1P (M00632)
UDP-Gal biosynthesis, Gal => UDP-Gal (M00554)
Sulfoglycolipids biosynthesis, ceramide/1-alkyl-2-acylglycerol => sulfatide/seminolipid (M00067)
Glycosphingolipid biosynthesis, globo-series, LacCer => Gb4Cer (M00068)
Glycosphingolipid biosynthesis, ganglio series, LacCer => GT3 (M00069)
Glycosphingolipid biosynthesis, lacto-series, LacCer => Lc4Cer (M00070)
Glycosphingolipid biosynthesis, neolacto-series, LacCer => nLc4Cer (M00071)
N-glycosylation by oligosaccharyltransferase (M00072)
N-glycan biosynthesis, complex type (M00075)
Dermatan sulfate degradation (M00076)
Chondroitin sulfate degradation (M00077)
V-type ATPase, eukaryotes (M00160)
Heparan sulfate degradation (M00078)
Keratan sulfate degradation (M00079)
Fatty acid biosynthesis, initiation (M00082)
Fatty acid biosynthesis, elongation (M00083)
Pyruvate oxidation, pyruvate => acetyl-CoA (M00307)
Fatty acid elongation in mitochondria (M00085)
beta-Oxidation (M00087)
Triacylglycerol biosynthesis (M00089)
Phosphatidylcholine (PC) biosynthesis, choline => PC (M00090)
Phosphatidylcholine (PC) biosynthesis, PE => PC (M00091)
Phosphatidylethanolamine (PE) biosynthesis, ethanolamine => PE (M00092)
Ceramide biosynthesis (M00094)
beta-Oxidation, peroxisome, VLCFA (M00861)
Arginine biosynthesis, ornithine => arginine (M00844)
Glycogen degradation, glycogen => glucose-6P (M00855)
Glycogen biosynthesis, glucose-1P => glycogen/starch (M00854)
Molybdenum cofactor biosynthesis, GTP => molybdenum cofactor (M00880)
UDP-GlcNAc biosynthesis, eukaryotes, Fru-6P => UDP-GlcNAc (M00892)
beta-Oxidation, peroxisome, tri/dihydroxycholestanoyl-CoA => choloyl/chenodeoxycholoyl-CoA (M00862)
Pyrimidine deoxyribonucleotide biosynthesis, UDP => dTTP (M00938)
Proline degradation, proline => glutamate (M00970)
Proline metabolism (M00972)
Guanine ribonucleotide degradation, GMP => Urate (M00959)
CMP-Neu5Ac/Neu5Gc biosynthesis, animals, UDP-GlcNAc => CMP-Neu5Ac => CMP-Neu5Gc (M00955)
Betaine metabolism, animals, betaine => glycine (M00974)
Adenine ribonucleotide degradation, AMP => Urate (M00958)
GDP-L-Fuc biosynthesis, GDP-Man => GDP-L-Fuc (M01016)
GPI-anchor remodeling (M00983)
GDP-Man biosynthesis, Man => GDP-Man (M01015)
GDP-L-Fuc biosynthesis, L-Fuc => GDP-L-Fuc (M01001)
GDP-Man biosynthesis, Fru-6P => GDP-Man (M01000)
C19-Steroid hormone biosynthesis, pregnenolone => testosterone => dihydrotestosterone (M00976)

Related pathways
Glycolysis / Gluconeogenesis; Citrate cycle (TCA cycle); Pentose phosphate pathway; Pentose and glucuronate interconversions; Fructose and mannose metabolism; Galactose metabolism; Ascorbate and aldarate metabolism; Fatty acid biosynthesis; Fatty acid elongation; Fatty acid degradation; Steroid biosynthesis; Primary bile acid biosynthesis; Ubiquinone and other terpenoid-quinone biosynthesis; Steroid hormone biosynthesis; Oxidative phosphorylation; Arginine biosynthesis; Purine metabolism; Caffeine metabolism; Pyrimidine metabolism; Alanine, aspartate and glutamate metabolism; Glycine, serine and threonine metabolism; Cysteine and methionine metabolism; Valine, leucine and isoleucine degradation; Valine, leucine and isoleucine biosynthesis; Lysine degradation; Arginine and proline metabolism; Histidine metabolism; Tyrosine metabolism; Phenylalanine metabolism; Tryptophan metabolism; Phenylalanine, tyrosine and tryptophan biosynthesis; beta-Alanine metabolism; Taurine and hypotaurine metabolism; Phosphonate and phosphinate metabolism; Selenocompound metabolism; D-Amino acid metabolism; Glutathione metabolism; Starch and sucrose metabolism; N-Glycan biosynthesis; Other glycan degradation; Mucin type O-glycan biosynthesis; Various types of N-glycan biosynthesis; Other types of O-glycan biosynthesis; Mannose type O-glycan biosynthesis; Amino sugar and nucleotide sugar metabolism; Neomycin, kanamycin and gentamicin biosynthesis; Glycosaminoglycan degradation; Glycosaminoglycan biosynthesis - chondroitin sulfate / dermatan sulfate; Glycosaminoglycan biosynthesis - keratan sulfate; Glycosaminoglycan biosynthesis - heparan sulfate / heparin; Biosynthesis of various nucleotide sugars; Glycerolipid metabolism; Inositol phosphate metabolism; Glycosylphosphatidylinositol (GPI)-anchor biosynthesis; Glycerophospholipid metabolism; Ether lipid metabolism; Arachidonic acid metabolism; Linoleic acid metabolism; alpha-Linolenic acid metabolism; Sphingolipid metabolism; Glycosphingolipid biosynthesis - lacto and neolacto series; Glycosphingolipid biosynthesis - globo and isoglobo series; Glycosphingolipid biosynthesis - ganglio series; Pyruvate metabolism; Glyoxylate and dicarboxylate metabolism; Propanoate metabolism; Butanoate metabolism; One carbon pool by folate; Thiamine metabolism; Riboflavin metabolism; Vitamin B6 metabolism; Nicotinate and nicotinamide metabolism; Pantothenate and CoA biosynthesis; Biotin metabolism; Lipoic acid metabolism; Folate biosynthesis; Retinol metabolism; Porphyrin metabolism; Terpenoid backbone biosynthesis; Nitrogen metabolism; Sulfur metabolism; Metabolism of xenobiotics by cytochrome P450; Drug metabolism - cytochrome P450; Drug metabolism - other enzymes; Biosynthesis of unsaturated fatty acids
